Lysine degradation in an organism or community that the file does not name
Subsystem of combined_model (LewisLabUCSD/celegans_reconciliation), a genome-scale metabolic model of an organism or community that the file does not name. It holds 6 reactions and 7 genes.

1. N6-(L-1,3-Dicarboxypropyl)-L-lysine:NADP+ oxidoreductase (L-lysine-forming) (RM00716)
   H+ + 2-Oxoglutarate + NADPH + L-Lysine ⇌ H2O + NADP+ + L-Saccharopine  (mitochondrion)
   Genes: R02D3.1

2. N6-(L-1,3-Dicarboxypropyl)-L-lysine:NAD+ oxidoreductase (RM02313)
   NAD+ + H2O + L-Saccharopine ⇌ NADH + H+ + L-Glutamate + L-2-Aminoadipate 6-semialdehyde  (mitochondrion)
   Genes: R02D3.1

3. L-2-Aminoadipate-6-semialdehyde:NAD+ 6-oxidoreductase (RM03102)
   NAD+ + H2O + L-2-Aminoadipate 6-semialdehyde → NADH + 2 H+ + L-2-Aminoadipate  (mitochondrion)
   Genes: alh-9

4. L-2-aminoadipate:2-oxoglutarate aminotransferase (RM01939)
   2-Oxoglutarate + L-2-Aminoadipate ⇌ L-Glutamate + 2-Oxoadipate  (mitochondrion)
   Genes: TBD

5. 2-Oxoadipate:lipoamde 2-oxidoreductase(decarboxylating and acceptor-succinylating); Glutaryl-CoA:dihydrolipoamide S-succinyltransferase; Enzyme N6-(dihydrolipoyl)lysine + NAD+ = Enzyme N6-(lipoyl)lysine + NADH + H+ (RMC0014)
   CoA + NAD+ + 2-Oxoadipate → CO2 + NADH + Glutaryl-CoA  (mitochondrion)
   Genes: (ogdh-1 and ZK836.2) and dlst-1 and dld-1

6. L-2-Aminoadipate-6-semialdehyde:NADP+ 6-oxidoreductase (RM03103)
   H2O + NADP+ + L-2-Aminoadipate 6-semialdehyde → 2 H+ + NADPH + L-2-Aminoadipate  (mitochondrion)
   Genes: alh-9

Genes: R02D3.1, alh-9, ogdh-1, ZK836.2, dlst-1, dld-1, TBD